One subsystem of 90062.4 (emmamglass/PATHGENN), a genome-scale metabolic model of Leptospira interrogans serovar Icterohaemorrhagiae: 4 reactions and 3 genes.
The model file names no subsystems; reactions are grouped by the subsystem or pathway that their identifiers have in BiGG, VMH, KEGG or MetaCyc, so a group may be only a fragment of its pathway.
Gene identifiers with a prefix, such as labr:CHH27_17525, appear to be sequence matches in KEGG and can belong to other species.

1. 5alpha-cholest-7-en-3beta-ol, NAD(P)H:oxygen 5-oxidoreductase, EC 1.14.21.6
   Episterol + NADP ⇌ 5-Dehydroepisterol + NADPH + H+  (cytosol)
   Genes: labr:CHH27_17525 or hch:HCH_01597 or lst:LSS_15791

2. R07491, EC 1.14.21.6, 1.3.3.-
   Episterol ⇌ 2 H+ + 5-Dehydroepisterol  (cytosol)
   Genes: labr:CHH27_17525 or hch:HCH_01597 or lst:LSS_15791

3. rxn07317, EC 1.14.21.6
   delta7-Avenasterol ⇌ 5-Dehydroavenasterol + 2 H+  (cytosol)
   Genes: labr:CHH27_17525 or hch:HCH_01597 or lst:LSS_15791

4. Delta7-Sterol-C5(6)-Desaturase, EC 1.14.21.6
   Lathosterol + NADPH + O2 + H+ → Provitamin D3 + 2 H2O + NADP  (cytosol)
   Genes: labr:CHH27_17525 or hch:HCH_01597 or lst:LSS_15791

Genes: labr:CHH27_17525, hch:HCH_01597, lst:LSS_15791

Subsystem: Steroid biosynthesis